Squalene and cholesterol synthesis in Staphylococcus aureus subsp aureus CIG290
Subsystem of AGORA2 Staphylococcus aureus subsp aureus CIG290, a genome-scale metabolic model of Staphylococcus aureus subsp aureus CIG290, version 2.01. It holds 5 reactions and 5 genes.

reaction | equation | compartment | EC | gene rule | PMID
Hydroxymethylglutaryl CoA synthase | CoA + H+ + Hydroxymethylglutaryl-CoA <=> Acetoacetyl-CoA + Acetyl-CoA + H2O | cytosol | 2.3.3.10 | DH59_RS06685 | -
Mevalonate Kinase (ATP) Cytosol | ATP + (R)-mevalonate => (R)-5-phosphonatomevalonate(3-) + ADP + H+ | cytosol | - | DH59_RS10225 | -
Phosphomevalonate Kinase, Cytosol | (R)-5-phosphonatomevalonate(3-) + ATP => (R)-5-Diphosphomevalonate + ADP | cytosol | - | DH59_RS10235 | -
Diphosphomevalonate Decarboxylase, Cytosol | (R)-5-Diphosphomevalonate + ATP => ADP + CO2 + Isopentenyl diphosphate + phosphate | cytosol | - | DH59_RS10230 | -
Isopentenyl-Diphosphate D-Isomerase | Isopentenyl diphosphate <=> Dimethylallyl diphosphate | cytosol | 5.3.3.2 | DH59_RS05660 | -

Genes: DH59_RS10230, DH59_RS06685, DH59_RS05660, DH59_RS10225, DH59_RS10235